Pentose and glucuronate interconversions in Helicobacter pylori Hp P 74
Subsystem of AGORA2 Helicobacter pylori Hp P 74, a genome-scale metabolic model of Helicobacter pylori Hp P 74, version 2.01. It holds 6 reactions and 8 genes.
Reactions are grouped by the subsystem they have in other AGORA2 strains.

1. L-arabinose isomerase (ARAI), EC 5.3.1.4
   L-arabinose <-> L-Ribulose  (cytoplasm)
   Genes: AYS53_RS01215

2. 2-dehydro-3-deoxygluconokinase (DDGLK), EC 2.7.1.178, 2.7.1.45
   2-Dehydro-3-deoxy-D-gluconate + ATP -> 2-Dehydro-3-deoxy-D-gluconate 6-phosphate + ADP + H+  (cytoplasm)
   Genes: AYS53_RS07035

3. D ribose aldose ketose isomerase (DRIBI)
   D-ribose <-> D-ribulose  (cytoplasm)
   Genes: AYS53_RS02175 or AYS53_RS02180

4. D-Galactono-1,4-lactone hydroxyacylhydrolase (GLHAH)
   gamma-D-Galactonolactone + H2O <-> D-Galactonate + H+  (cytoplasm)
   Genes: WP_000173986.1

5. L-ribulose-5-phosphate 3-epimerase (RB5PE)
   L-Ribulose 5-phosphate <-> L-Xylulose 5-phosphate  (cytoplasm)
   Genes: 992091.3.157_38.peg

6. xylose isomerase (XYLI1), EC 5.3.1.5
   aldehydo-D-xylose <-> D-xylulose  (cytoplasm)
   Genes: AYS53_RS03890 or WP_000957588.1

Genes: AYS53_RS01215, AYS53_RS07035, AYS53_RS02175, AYS53_RS02180, WP_000173986.1, 992091.3.157_38.peg, AYS53_RS03890, WP_000957588.1